Pathway: Teichoic acid biosynthesis - Acetobacter pasteurianus IFO 3283-03
KEGG pathway apf00552
Organism: Acetobacter pasteurianus IFO 3283-03 (Prokaryotes > Bacteria > Alphaproteobacteria > Acetobacter)
Genes are placed on KEGG's reference pathway by orthology. The organism may not use every step.
Class: Metabolism > Glycan biosynthesis and metabolism

Teichoic acids (TAs) are a class of cell surface glycopolymers found in the cell wall of Gram-positive bacteria. They are anionic polymers consisting of glycerol phosphate (GroP) or ribitol phosphate (RboP) repeat units linked by phosphodiester bonds. There are two types of teichoic acids: wall teichoic acid (WTA), which is attached to peptidoglycan by a disaccharide linkage unit, and lipoteichoic acid (LTA), which is attached to the plasma membrane by the Glc-DAG anchor. The repat units of both WTA and LTA may further be modified by glycosyl residues and/or D-alanine esters, generating structural variations.

Reactions
di-trans,poly-cis-Undecaprenyl diphosphate => di-trans,poly-cis-Undecaprenyl phosphate. di-trans,poly-cis-Undecaprenyl diphosphate + H2O <=> di-trans,poly-cis-Undecaprenyl phosphate + Orthophosphate (R05627, EC 3.6.1.27). Catalysed by undecaprenyl-diphosphatase: APA03_11380.

Compounds on the reference map, across all species
UDP-N-acetyl-alpha-D-glucosamine; Choline; D-Alanine; CDP-choline; Phosphatidylglycerol; CDP-glycerol; Choline phosphate; 1,2-Diacyl-sn-glycerol; CDP-ribitol; di-trans,poly-cis-Undecaprenyl diphosphate; UDP-2-acetamido-4-dehydro-2,6-dideoxyglucose; di-trans,poly-cis-Undecaprenyl phosphate; N-Acetyl-beta-D-mannosaminyl-(1->4)-N-acetyl-alpha-D-glucosaminyl-diphospho-ditrans,octacis-undecaprenol; UDP-D-glucose; UDP-D-galactose; UDP-N-acetyl-D-glucosamine; UDP-N-acetyl-D-galactosamine; UDP-N-acetyl-D-mannosamine; beta-GlcNAc-P-undecaprenol; N-Acetyl-alpha-D-glucosaminyl-diphospho-ditrans,octacis-undecaprenol; 4-O-[(2R)-1-Glycerophospho]-N-acetyl-beta-D-mannosaminyl-(1->4)-N-acetyl-alpha-D-glucosaminyl-diphospho-ditrans,octacis-undecaprenol; PolyGroP-WTA; alpha-Glycosylated WTA; Und-PP-GlcNAc-ManNAc-GroP-RboP; PolyRboP-WTA; beta-Glycosylated WTA; (Ala)1 (Glc)1 (GlcNAc)1 (Gro)1 (ManNAc)1 (Rib-ol)2 (*)1 (P)3 (PP-Und)1; (GlcNAc)1 (Gro)2 (ManNAc)1 (P)2 (PP-Und)1; (GlcNAc)1 (Gro)2 (ManNAc)1 (Rib-ol)1 (*)1 (P)3 (PP-Und)1; alpha-O-GlcNAcylated WTA; (Ala)1 (GlcNAc)2 (Gro)2 (ManNAc)1 (Rib-ol)1 (*)1 (P)3 (PP-Und)1; beta-O-GlcNAcylated WTA; (Ala)1 (GlcNAc)2 (Gro)2 (ManNAc)1 (Rib-ol)1 (*)1 (P)3 (PP-Und)1; (GlcNAc)2 (Gro)2 (ManNAc)1 (Rib-ol)1 (*)1 (P)3 (PP-Und)1; (Ala)1 (GlcNAc)2 (Gro)2 (ManNAc)1 (Rib-ol)1 (*)1 (P)3 (PP-Und)1; (Ala)1 (Glc)1 (GlcNAc)1 (Gro)2 (ManNAc)1 (*)1 (P)2 (PP-Und)1; beta-Glc-DAG; Glc2-DAG; GroP-Glc2DAG; Polyglycerolphosphate lipoteichoic acid; (DAG)1 (Glc)2 (GlcNAc)1 (Gro)2 (*)1 (P)2; (Ala)1 (DAG)1 (Glc)2 (GlcNAc)1 (Gro)2 (*)1 (P)2; alpha-Glc-DAG; GalGlc-DAG; GroP-Gal-Glc-DAG; Polyglycerolphosphate lipoteichoic acid; Und-P-Gal; (DAG)1 (Gal)2 (Glc)1 (Gro)2 (*)1 (P)2; (Ala)1 (DAG)1 (Gal)2 (Glc)1 (Gro)2 (*)1 (P)2; UDP-AATGal; (FucNAc4N)1 (PP-Und)1; (FucNAc4N)1 (Glc)1 (PP-Und)1; (FucNAc4N)1 (Glc)1 (Rib-ol)1 (P)1 (PP-Und)1; (FucNAc4N)1 (GalNAc)1 (Glc)1 (Rib-ol)1 (P)1 (PP-Und)1; (FucNAc4N)1 (GalNAc)2 (Glc)1 (Rib-ol)1 (P)1 (PP-Und)1; (Cho)1 (FucNAc4N)1 (GalNAc)2 (Glc)1 (Rib-ol)1 (P)2 (PP-Und)1; (Cho)2 (FucNAc4N)1 (GalNAc)2 (Glc)1 (Rib-ol)1 (P)3 (PP-Und)1; (Cho)4 (FucNAc4N)2 (GalNAc)4 (Glc)2 (Rib-ol)2 (*)1 (P)6 (PP-Und)1; (Cho)4 (DAG)1 (FucNAc4N)2 (GalNAc)4 (Glc)3 (Rib-ol)2 (*)1 (P)6

Related pathways
Glycerolipid metabolism; Terpenoid backbone biosynthesis
